Exchange and demand reactions in Thermotoga maritima MSB8
Subsystem of Thermotoga maritima MSB8 (ModelSEED/ProjectNotebooks), a genome-scale metabolic model of Thermotoga maritima MSB8. It holds 67 reactions.

Boundary reactions, extracellular space, both ways: Ala-Gln; Riboflavin; NH3; Amylotriose; Glycerol; Phenylpropanoate; Maltohexaose; Sulfate; L-alanylglycine; CO2; Spermidine; Gly-Phe; Maltose; Ala-Leu; L-Arabinose; BIOT; Thyminose; gly-asn-L; gly-glu-L; Arsenite; L-Lysine; Uracil; L-Isoleucine; K+; L-Leucine; Vitamin B12r; met-L-ala-L; Phosphate; D-Ribose; O2; Urea; Arsenate; Putrescine; Nitrate; Gly-Leu; Thiamin; Cl-; fe3; Cys-Gly; H2O; gly-pro-L; Taurine; Gly-Tyr; Zn2+; ala-L-glu-L; Cu2+; L-Valine; Mg; Co2+; Cd2+; Ala-His; ala-L-Thr-L; ala-L-asp-L; D-Glucose; Glycerol-3-phosphate; Gly-Gln; Gly-Met; Ca2+; HYXN; Fe2+; Cbl; Gly-Cys; H+; gly-asp-L; Mn2+; Vitamin B12.
Boundary reactions, cytosol, both ways: Biomass.